Pathway: Biosynthesis of nucleotide sugars - Leishmania martiniquensis
KEGG pathway lmat01250
Organism: Leishmania martiniquensis (Eukaryotes > Protists > Euglenozoa > Kinetoplasts)
Projected from a reference pathway through KEGG orthologs, so not all of it need apply to this organism.
Class: Pathway map

## UDP-GlcNAc biosynthesis, eukaryotes, Fru-6P => UDP-GlcNAc (module M00892, complete in this genome)
(1) D-Fructose 6-phosphate => D-Glucosamine 6-phosphate. L-Glutamine + D-Fructose 6-phosphate <=> L-Glutamate + D-Glucosamine 6-phosphate (R00768, EC 2.6.1.16). Catalysed by glutamine---fructose-6-phosphate transaminase (isomerizing): LSCM1_08004 (92517861).
(2) D-Glucosamine 6-phosphate => N-Acetyl-D-glucosamine 6-phosphate. Acetyl-CoA + D-Glucosamine 6-phosphate <=> CoA + N-Acetyl-D-glucosamine 6-phosphate (R02058, EC 2.3.1.4). Catalysed by glucosamine-phosphate N-acetyltransferase: LSCM1_03341 (92513398).
(3) N-Acetyl-D-glucosamine 6-phosphate <=> N-Acetyl-alpha-D-glucosamine 1-phosphate (R08193, EC 5.4.2.3). Catalysed by phosphoacetylglucosamine mutase: LSCM1_07344 (92517231).
(4) N-Acetyl-alpha-D-glucosamine 1-phosphate => UDP-N-acetyl-alpha-D-glucosamine. UTP + N-Acetyl-alpha-D-glucosamine 1-phosphate <=> Diphosphate + UDP-N-acetyl-alpha-D-glucosamine (R00416, EC 2.7.7.23). Catalysed by UDP-N-acetylglucosamine/UDP-N-acetylgalactosamine diphosphorylase: LSCM1_02759 (92512846).

## UDP-Glc biosynthesis, Glc => UDP-Glc (module M00549, complete in this genome)
(1) alpha-D-Glucose => alpha-D-Glucose 6-phosphate. ATP + alpha-D-Glucose <=> ADP + alpha-D-Glucose 6-phosphate (R01786, EC 2.7.1.1, 2.7.1.2). Catalysed by hexokinase: LSCM1_04603 (92514616); glucokinase: LSCM1_00240 (92510404).
(2) alpha-D-Glucose 6-phosphate => D-Glucose 1-phosphate. D-Glucose 1-phosphate <=> alpha-D-Glucose 6-phosphate (R00959, EC 5.4.2.2). Catalysed by phosphoglucomutase: LSCM1_02406 (92512501), LSCM1_04648 (92514658).
(3) D-Glucose 1-phosphate => UDP-glucose. UTP + D-Glucose 1-phosphate <=> Diphosphate + UDP-glucose (R00289, EC 2.7.7.64, 2.7.7.9). Catalysed by UTP--glucose-1-phosphate uridylyltransferase: LSCM1_06745 (92516665); UDP-sugar pyrophosphorylase: LSCM1_05597 (92515557).

## GDP-Man biosynthesis, Man => GDP-Man (module M01015, complete in this genome)
(1) D-Mannose => D-Mannose 6-phosphate. ATP + D-Mannose <=> ADP + D-Mannose 6-phosphate (R01326, EC 2.7.1.1). Catalysed by hexokinase: LSCM1_04603.
(2) D-Mannose 6-phosphate <=> D-Mannose 1-phosphate (R01818, EC 5.4.2.8). Catalysed by phosphomannomutase: LSCM1_00202 (92510367).
(3) D-Mannose 1-phosphate => GDP-mannose. GTP + D-Mannose 1-phosphate <=> Diphosphate + GDP-mannose (R00885, EC 2.7.7.13). Catalysed by mannose-1-phosphate guanylyltransferase: LSCM1_06001 (92515947).

## UDP-Galf biosynthesis, UDP-Glc => UDP-Galf (module M01004, complete in this genome)
(1) UDP-glucose <=> UDP-alpha-D-galactose (R00291, EC 5.1.3.2). Catalysed by UDP-glucose 4-epimerase: LSCM1_02737 (92512824).
(2) UDP-alpha-D-galactose <=> UDP-alpha-D-galactofuranose (R00505, EC 5.4.99.9). Catalysed by UDP-galactopyranose mutase: LSCM1_06665 (92516589).

## GDP-L-Fuc biosynthesis, L-Fuc => GDP-L-Fuc (module M01001, complete in this genome)
(1) L-Fucose => L-Fucose 1-phosphate. ATP + L-Fucose <=> ADP + L-Fucose 1-phosphate (R03161, EC 2.7.1.52). Catalysed by arabinokinase / fucokinase / arabinose-1-phosphate guanylyltransferase / fucose-1-phosphate guanylyltransferase: LSCM1_05678 (92515636).
(2) L-Fucose 1-phosphate => GDP-L-fucose. GTP + L-Fucose 1-phosphate <=> Diphosphate + GDP-L-fucose (R01951, EC 2.7.7.30). Catalysed by arabinokinase / fucokinase / arabinose-1-phosphate guanylyltransferase / fucose-1-phosphate guanylyltransferase: LSCM1_05678.

## Further reactions
D-Fructose 6-phosphate <=> D-Mannose 6-phosphate. D-Mannose 6-phosphate <=> D-Fructose 6-phosphate (R00772, EC 5.3.1.8). Catalysed by mannose-6-phosphate isomerase: LSCM1_01804 (92511916).
N-Acetyl-alpha-D-galactosamine 1-phosphate => UDP-N-acetyl-D-galactosamine. UTP + N-Acetyl-alpha-D-galactosamine 1-phosphate <=> Diphosphate + UDP-N-acetyl-D-galactosamine (R10183, EC 2.7.7.83). Catalysed by UDP-N-acetylglucosamine/UDP-N-acetylgalactosamine diphosphorylase: LSCM1_02759.
D-Glucuronate 1-phosphate => UDP-glucuronate. UTP + D-Glucuronate 1-phosphate <=> Diphosphate + UDP-glucuronate (R01381, EC 2.7.7.64). Catalysed by UDP-sugar pyrophosphorylase: LSCM1_05597.
alpha-D-Galactose => alpha-D-Galactose 1-phosphate. ATP + alpha-D-Galactose <=> ADP + alpha-D-Galactose 1-phosphate (R01092, EC 2.7.1.6). Catalysed by galactokinase: LSCM1_01031 (92511169).
beta-L-Arabinose 1-phosphate => UDP-L-arabinose. UTP + beta-L-Arabinose 1-phosphate <=> Diphosphate + UDP-L-arabinose (R03077, EC 2.7.7.64). Catalysed by UDP-sugar pyrophosphorylase: LSCM1_05597.
alpha-D-Glucose 6-phosphate <=> D-Fructose 6-phosphate (R13199, EC 5.3.1.9). Catalysed by glucose-6-phosphate isomerase: LSCM1_07862 (92517728).
D-Fructose => D-Fructose 6-phosphate. ATP + D-Fructose <=> ADP + D-Fructose 6-phosphate (R00760, EC 2.7.1.1). Catalysed by hexokinase: LSCM1_04603.
D-Glucosamine => D-Glucosamine 6-phosphate. ATP + D-Glucosamine <=> ADP + D-Glucosamine 6-phosphate (R01961, EC 2.7.1.1). Catalysed by hexokinase: LSCM1_04603.
D-Arabinose => alpha-D-Arabinopyranose 1-phosphate. ATP + D-Arabinose <=> ADP + alpha-D-Arabinopyranose 1-phosphate (R12824, EC 2.7.1.-). Catalysed by arabinokinase / fucokinase / arabinose-1-phosphate guanylyltransferase / fucose-1-phosphate guanylyltransferase: LSCM1_05678.
alpha-D-Arabinopyranose 1-phosphate => GDP-D-arabinopyranose. GTP + alpha-D-Arabinopyranose 1-phosphate <=> Diphosphate + GDP-D-arabinopyranose (R12825, EC 2.7.7.-). Catalysed by arabinokinase / fucokinase / arabinose-1-phosphate guanylyltransferase / fucose-1-phosphate guanylyltransferase: LSCM1_05678.

## Modules complete in this genome
UDP-Glc biosynthesis, Glc => UDP-Glc (M00549)
UDP-GlcNAc biosynthesis, eukaryotes, Fru-6P => UDP-GlcNAc (M00892)
UDP-Galf biosynthesis, UDP-Glc => UDP-Galf (M01004)
GDP-Man biosynthesis, Man => GDP-Man (M01015)
GDP-L-Fuc biosynthesis, L-Fuc => GDP-L-Fuc (M01001)
GDP-Man biosynthesis, Fru-6P => GDP-Man (M01000)
